A KEGG organism pathway
Organism: Streptomyces violaceusniger (Prokaryotes > Bacteria > Actinomycetota > Streptomyces)
The steps and any description are KEGG's general ones. This genome's genes are matched to them by orthology.

## Reaction sequence 1
1. Sulfate => Adenylyl sulfate. ATP + Sulfate <=> Diphosphate + Adenylyl sulfate (R00529, EC 2.7.7.4). Catalysed by sulfate adenylyltransferase subunit 1: Strvi_2372; sulfate adenylyltransferase subunit 2: Strvi_2373.
2. Adenylyl sulfate => 3'-Phosphoadenylyl sulfate. ATP + Adenylyl sulfate <=> ADP + 3'-Phosphoadenylyl sulfate (R00509, EC 2.7.1.25). Catalysed by adenylylsulfate kinase: Strvi_2374.
3. 3'-Phosphoadenylyl sulfate => Sulfite. Thioredoxin + 3'-Phosphoadenylyl sulfate <=> Thioredoxin disulfide + Sulfite + Adenosine 3',5'-bisphosphate (R02021, EC 1.8.4.8). Catalysed by phosphoadenosine phosphosulfate reductase: Strvi_2375.
4. Sulfite => Hydrogen sulfide. Hydrogen sulfide + 6 Oxidized ferredoxin + 3 H2O <=> Sulfite + 6 Reduced ferredoxin + 6 H+ (R00859, EC 1.8.7.1). Catalysed by sulfite reductase (ferredoxin): Strvi_2377.

## Further reactions
  Hydrogen sulfide => L-Cysteine. O-Acetyl-L-serine + Hydrogen sulfide <=> L-Cysteine + Acetate (R00897, EC 2.5.1.47). Catalysed by cysteine synthase: Strvi_5803.

## Other genes on the map
  Strvi_0980: DoxX family protein [K16937; EC 1.8.5.2]
  Strvi_8673: DoxX family protein [K16937; EC 1.8.5.2]

The pathway described above: Sulfur cycle - Streptomyces violaceusniger
KEGG pathway svl01320
Class: Pathway map

## Modules complete in this genome
  Assimilatory sulfate reduction, sulfate => H2S (M00176)
